One subsystem of EMBL GEMs Brochothrix thermosphacta DSM 20171 FSL F6 1036, a genome-scale metabolic model of Brochothrix thermosphacta DSM 20171 FSL F6 1036: 18 reactions and 12 genes.
The model file names no subsystems; reactions are grouped by the subsystem or pathway that their identifiers have in BiGG, VMH, KEGG or MetaCyc, so a group may be only a fragment of its pathway.

1. 3-hydroxyisobutyryl-CoA hydrolase, EC 3.1.2.4
   H2O + (S)-3-Hydroxyisobutyryl-CoA -> CoA + H+ + 3-Hydroxy-2-methylpropanoate  (cytosol)

2. Acetolactate synthase, EC 2.2.1.6
   H+ + 2 Pyruvate -> (S)-2-Acetolactate + CO2  (cytosol)
   Genes: alsS or (ilvN and WP_029092326.1)

3. Acyl CoA dehydrogenase  isobutyryl CoA, EC 1.3.99.2
   O2 + 2 Isobutyryl-CoA -> 2 H2O + 2 2-Methylprop-2-enoyl-CoA  (cytosol)

4. Dihydroxy-acid dehydratase (2,3-dihydroxy-3-methylbutanoate), EC 4.2.1.9
   (R)-2,3-Dihydroxy-3-methylbutanoate -> 3-Methyl-2-oxobutanoate + H2O  (cytosol)
   Genes: ilvD

5. 2-isopropylmalate synthase, EC 2.3.3.13
   3-Methyl-2-oxobutanoate + Acetyl-CoA + H2O -> 3-Carboxy-3-hydroxy-4-methylpentanoate + CoA + H+  (cytosol)
   Genes: WP_029092323.1

6. 2-isopropylmalate hydratase, EC 4.2.1.33
   2-Isopropylmaleate + H2O <-> 3-Carboxy-3-hydroxy-4-methylpentanoate  (cytosol)
   Genes: WP_029092320.1 and leuC

7. Valine dehydrogenase, EC 1.4.1.23, 1.4.1.9
   H2O + NAD+ + L-Valine <-> 3-Methyl-2-oxobutanoate + H+ + NADH + Ammonium  (cytosol)
   Genes: BFC19_RS10885

8. Valine transaminase, EC 2.6.1.6
   2-Oxoglutarate + L-Valine <-> 3-Methyl-2-oxobutanoate + L-Glutamate  (cytosol)
   Genes: BFC19_RS02240

9. Isoleucine transaminase, EC 2.6.1.42
   2-Oxoglutarate + L-Isoleucine <-> (S)-3-Methyl-2-oxopentanoate + L-Glutamate  (cytosol)
   Genes: BFC19_RS02240

10. Leucine transaminase, EC 2.6.1.67
   2-Oxoglutarate + L-Leucine <-> 4-Methyl-2-oxopentanoate + L-Glutamate  (cytosol)
   Genes: BFC19_RS02240

11. L leucine dehydrogenase, EC 1.4.1.9
   H2O + L-Leucine + NAD+ <-> 4-Methyl-2-oxopentanoate + H+ + NADH + Ammonium  (cytosol)
   Genes: BFC19_RS10885

12. 3-isopropylmalate dehydrogenase, EC 1.1.1.85
   3-Carboxy-2-hydroxy-4-methylpentanoate + NAD+ -> 3-Carboxy-4-methyl-2-oxopentanoate + H+ + NADH  (cytosol)
   Genes: WP_029092322.1

13. 2-Oxo-4-methyl-3-carboxypentanoate decarboxylation, EC 1.1.1.85
   3-Carboxy-4-methyl-2-oxopentanoate + H+ -> 4-Methyl-2-oxopentanoate + CO2  (cytosol)
   Genes: WP_029092322.1 (can also be spontaneous)

14. 3-isopropylmalate dehydratase, EC 4.2.1.33
   3-Carboxy-2-hydroxy-4-methylpentanoate <-> 2-Isopropylmaleate + H2O  (cytosol)
   Genes: WP_029092320.1 and leuC

15. L-threonine deaminase, EC 4.3.1.19
   L-Threonine -> 2-Oxobutanoate + Ammonium  (cytosol)
   Genes: WP_029092319.1

16. 2-aceto-2-hydroxybutanoate synthase, EC 2.2.1.6
   2-Oxobutanoate + H+ + Pyruvate -> (S)-2-Aceto-2-hydroxybutanoate + CO2  (cytosol)
   Genes: alsS or (ilvN and WP_029092326.1)

17. Ketol-acid reductoisomerase (2-Acetolactate), EC 1.1.1.86
   (S)-2-Aceto-2-hydroxybutanoate + H+ + NADPH <-> (R)-2,3-Dihydroxy-3-methylpentanoate + NADP+  (cytosol)
   Genes: WP_029092324.1

18. Dihydroxy-acid dehydratase (2,3-dihydroxy-3-methylpentanoate), EC 4.2.1.9
   (R)-2,3-Dihydroxy-3-methylpentanoate -> (S)-3-Methyl-2-oxopentanoate + H2O  (cytosol)
   Genes: ilvD

Subsystem: Valine, leucine, and isoleucine metabolism